One subsystem of AGORA2 Helicobacter pylori Hp M2, a genome-scale metabolic model of Helicobacter pylori Hp M2, version 2.01: 125 reactions and 108 genes.
Reactions are grouped by the subsystem they have in other AGORA2 strains.

1. Demand for ATP, Cytosolic
   ATP + H2O -> ADP + H+ + phosphate  (cytoplasm)
   MetaNetX MNXR892

2. DNA replication
   -> DNA replication  (cytoplasm)
   Genes: unknown gene and AYS02_RS07615 and (AYS02_RS03110 or WP_001181938.1) and unknown gene and AYS02_RS03685 and AYS02_RS02835 and unknown gene and (WP_000601564.1 or WP_000258387.1 or AYS02_RS07000 or AYS02_RS00365 or AYS02_RS07005) and unknown genes and (WP_001030977.1 or AYS02_RS00880 or AYS02_RS05530 or WP_000681503.1) and unknown gene and (WP_000482453.1 or AYS02_RS06400) and AYS02_RS04195 and AYS02_RS07245 and (WP_001151014.1 or AYS02_RS04125) and unknown genes and AYS02_RS03105

3. Protein biosynthesis
   -> Protein biosynthesis  (cytoplasm)
   Genes: AYS02_RS05775 and AYS02_RS02275 and AYS02_RS03420 and AYS02_RS06675 and AYS02_RS06775 and AYS02_RS00715 and AYS02_RS06745 and AYS02_RS02500 and AYS02_RS06765 and AYS02_RS06720 and AYS02_RS06145 and AYS02_RS05480 and AYS02_RS06655 and AYS02_RS02915 and AYS02_RS00035 and AYS02_RS05920 and AYS02_RS03695 and AYS02_RS06790 and AYS02_RS06755 and AYS02_RS02990 and AYS02_RS06445 and AYS02_RS00915 and AYS02_RS01855 and AYS02_RS06140 and AYS02_RS06770 and unknown gene and AYS02_RS06780 and AYS02_RS01185 and AYS02_RS06680 and AYS02_RS06740 and AYS02_RS01750 and AYS02_RS06710 and AYS02_RS06715 and (WP_001223536.1 or AYS02_RS07740) and AYS02_RS06395 and AYS02_RS06725 and AYS02_RS03165 and AYS02_RS02910 and AYS02_RS06700 and AYS02_RS06130 and AYS02_RS01745 and AYS02_RS01260 and AYS02_RS07515 and AYS02_RS03060 and AYS02_RS00920 and AYS02_RS06125 and AYS02_RS06665 and AYS02_RS06405 and AYS02_RS06795 and AYS02_RS05405 and unknown gene and AYS02_RS03370 and unknown gene and AYS02_RS03915 and AYS02_RS06705 and AYS02_RS06380 and AYS02_RS00675 and AYS02_RS05910 and AYS02_RS06760 and AYS02_RS06175 and AYS02_RS06150 and AYS02_RS05890 and AYS02_RS00710 and AYS02_RS05020 and (AYS02_RS04245 or WP_000561628.1) and AYS02_RS06670 and AYS02_RS07680 and AYS02_RS00070 and AYS02_RS04480 and AYS02_RS06785 and AYS02_RS05465 and AYS02_RS06735 and AYS02_RS06105 and AYS02_RS06750 and AYS02_RS04765 and AYS02_RS06730 and AYS02_RS00905

4. RNA transcription
   -> RNA transcription  (cytoplasm)
   Genes: unknown gene and AYS02_RS05895 and unknown gene and AYS02_RS07340 and unknown genes and (AYS02_RS07675 or WP_001112511.1) and AYS02_RS06135 and (WP_000725919.1 or AYS02_RS00735) and AYS02_RS06135 and AYS02_RS06660 and (WP_001877008.1 or AYS02_RS03935) and AYS02_RS03810

Boundary reactions, cytoplasm, leaves the system: 4-Hydroxy-benzyl alcohol; 5-deoxyribose; 5-Methylthio-D-ribose; S-Adenosyl-4-methylthio-2-oxobutanoate; Sodium; Biotin; 5-Deoxyadenosine; L-homocysteine; KDO(2)-lipid IV(A) with laurate.

Boundary reactions, cytoplasm, both ways: 4,5-dihydroxy-2,3-pentanedione; Produced biomass; Sulfur.

Boundary reactions, extracellular, both ways: 7-Aminoclonazepam; chenodeoxycholate; Acetate; Acetoacetate; Adenine; Adenosylcobalamin; 2-Oxoglutarate; L-alanine; L-alanyl-L-aspartate; L-alanyl-L-glutamine; L-alanyl-L-glutamate; L-alanylglycine; L-alanyl-L-histidine; L-alanyl-L-leucine; L-alanyl-L-threonine; 7-Amino Nitrozepam; L-arginine; L-asparagine; L-aspartate; Biotin; Butyrate; benzoate; Benzamide; calcium(2+); L-cysteinylglycine; Chloramphenicol; Cholate; Chloride; Carbon dioxide; Co2+; Cu2+; L-cysteine; Clonazepam; deoxycholic acid; glycochenodeoxycholate; Fe2+; Fe3+; Folate; Fumarate; D-Galactose; glycocholate; D-glucose; D-gluconate; L-glutamine; L-glutamate; Glycine; Glycyl-L-asparagine; Glycyl-L-aspartate; glycine betaine; Glycerol; Gly-Cys; Glycyl-L-glutamine; Glycyl-L-glutamate; Glycylleucine; Glycyl-L-methionine; Glycylphenylalanine; Glycylproline; Glycyl-L-tyrosine; proton; Water; Hydrogen sulfide; L-histidine; Hypoxanthine; L-isoleucine; potassium; L-lactate; L-leucine; L-lysine; L-malate; D-Methionine; L-methionine; L-methionyl-L-alanine; L-methionine-R-sulfoxide; L-Methionine Sulfoxide; magnesium; Mn2+; Menaquinone 8; Sodium; Nicotinamide; Nitrosochloramphenicol; Ammonium; nickel; Nitrite; Nitrazepam, Benzalin, Neozepam; O2; L-phenylalanine; Protoheme; hydrogenphosphate; Pimelate; (R)-Pantothenate; Diphosphate; L-proline; Putrescine; Pyridoxine; Pyruvate; Riboflavin; L-serine; sulfate; Spermidine; Succinate; Taurine; taurocholate; taurochenodeoxycholate; Taurodeoxycholic acid; Thiamin; Thymidine; Urea; L-valine; Zinc.

Genes: AYS02_RS07615, AYS02_RS03110, WP_001181938.1, AYS02_RS03685, AYS02_RS02835, WP_000601564.1, WP_000258387.1, AYS02_RS07000, AYS02_RS00365, AYS02_RS07005, WP_001030977.1, AYS02_RS00880, AYS02_RS05530, WP_000681503.1, WP_000482453.1, AYS02_RS06400, AYS02_RS04195, AYS02_RS07245, WP_001151014.1, AYS02_RS04125, AYS02_RS03105, AYS02_RS05775, AYS02_RS02275, AYS02_RS03420, AYS02_RS06675, AYS02_RS06775, AYS02_RS00715, AYS02_RS06745, AYS02_RS02500, AYS02_RS06765, AYS02_RS06720, AYS02_RS06145, AYS02_RS05480, AYS02_RS06655, AYS02_RS02915, AYS02_RS00035, AYS02_RS05920, AYS02_RS03695, AYS02_RS06790, AYS02_RS06755, AYS02_RS02990, AYS02_RS06445, AYS02_RS00915, AYS02_RS01855, AYS02_RS06140, AYS02_RS06770, AYS02_RS06780, AYS02_RS01185, AYS02_RS06680, AYS02_RS06740, AYS02_RS01750, AYS02_RS06710, AYS02_RS06715, WP_001223536.1, AYS02_RS07740, AYS02_RS06395, AYS02_RS06725, AYS02_RS03165, AYS02_RS02910, AYS02_RS06700, AYS02_RS06130, AYS02_RS01745, AYS02_RS01260, AYS02_RS07515, AYS02_RS03060, AYS02_RS00920, AYS02_RS06125, AYS02_RS06665, AYS02_RS06405, AYS02_RS06795, AYS02_RS05405, AYS02_RS03370, AYS02_RS03915, AYS02_RS06705, AYS02_RS06380, AYS02_RS00675, AYS02_RS05910, AYS02_RS06760, AYS02_RS06175, AYS02_RS06150, AYS02_RS05890, AYS02_RS00710, AYS02_RS05020, AYS02_RS04245, WP_000561628.1, AYS02_RS06670, AYS02_RS07680, AYS02_RS00070, AYS02_RS04480, AYS02_RS06785, AYS02_RS05465, AYS02_RS06735, AYS02_RS06105, AYS02_RS06750, AYS02_RS04765, AYS02_RS06730, AYS02_RS00905, AYS02_RS05895, AYS02_RS07340, AYS02_RS07675, WP_001112511.1, AYS02_RS06135, WP_000725919.1, AYS02_RS00735, AYS02_RS06660, WP_001877008.1, AYS02_RS03935, AYS02_RS03810

Subsystem: Exchange/demand reaction